Cardiolipin Biosynthesis CL(22:6(4Z,7Z,10Z,13Z,16Z,19Z)/22:5(7Z,10Z,13Z,16Z,19Z)/14:0/18:1(9Z)) (SMP0255531)

Organism: Homo sapiens
Category: Metabolite Pathway / Metabolic

Description:
Cardiolipin (CL) is an important component of the inner mitochondrial membrane where it constitutes about 20% of the total lipid composition. It is essential for the optimal function of numerous enzymes that are involved in mitochondrial energy metabolism (Wikipedia). Cardiolipin biosynthesis occurs mainly in the mitochondria, but there also exists an alternative synthesis route for CDP-diacylglycerol that takes place in the endoplasmic reticulum. This second route may supplement this pathway. All membrane-localized enzymes are coloured dark green in the image. First, dihydroxyacetone phosphate (or glycerone phosphate) from glycolysis is used by the cytosolic enzyme glycerol-3-phosphate dehydrogenase [NAD(+)] to synthesize sn-glycerol 3-phosphate. Second, the mitochondrial outer membrane enzyme glycerol-3-phosphate acyltransferase esterifies an acyl-group to the sn-1 position of sn-glycerol 3-phosphate to form 1-acyl-sn-glycerol 3-phosphate (lysophosphatidic acid or LPA). Third, the enzyme 1-acyl-sn-glycerol-3-phosphate acyltransferase converts LPA into phosphatidic acid (PA or 1,2-diacyl-sn-glycerol 3-phosphate) by esterifying an acyl-group to the sn-2 position of the glycerol backbone. PA is then transferred to the inner mitochondrial membrane to continue cardiolipin synthesis. Fourth, magnesium-dependent phosphatidate cytidylyltransferase catalyzes the conversion of PA into CDP-diacylglycerol. Fifth, CDP-diacylglycerol--glycerol-3-phosphate 3-phosphatidyltransferase synthesizes phosphatidylglycerophosphate (PGP). Sixth, phosphatidylglycerophosphatase and protein-tyrosine phosphatase dephosphorylates PGP to form phosphatidylglycerol (PG). Last, cardiolipin synthase catalyzes the synthesis of cardiolipin by transferring a phosphatidyl group from a second CDP-diacylglycerol to PG. It requires a divalent metal cation cofactor.

Proteins:
Glycerol-3-phosphate dehydrogenase [NAD(+)], cytoplasmic (GPD1, P21695); 1-Acyl-sn-glycerol-3-phosphate acyltransferase epsilon (AGPAT5, Q9NUQ2); Phosphatidate cytidylyltransferase 2 (CDS2, O95674); CDP-diacylglycerol--glycerol-3-phosphate 3-phosphatidyltransferase, mitochondrial (PGS1, Q32NB8); Phosphatidylglycerophosphatase and protein-tyrosine phosphatase 1 (PTPMT1, Q8WUK0); Cardiolipin synthase (CRLS1, Q9UJA2); Glycerol-3-phosphate acyltransferase

Genes in the diagram:
GPAM

Metabolites:
CDP-DG(14:0/18:1(9Z)); CDP-DG(22:6(4Z,7Z,10Z,13Z,16Z,19Z)/22:5(7Z,10Z,13Z,16Z,19Z)); Clupanodonoyl-CoA; Coenzyme A; Cytidine monophosphate; Cytidine triphosphate; Dihydroxyacetone phosphate; Docosahexaenoyl-CoA; Glycerol 3-phosphate; Hydrogen Ion; LysoPA(22:6(4Z,7Z,10Z,13Z,16Z,19Z)/0:0); NAD; NADH; PA(22:6(4Z,7Z,10Z,13Z,16Z,19Z)/22:5(7Z,10Z,13Z,16Z,19Z)); PG(16:0/16:0); PGP(22:6(4Z,7Z,10Z,13Z,16Z,19Z)/22:5(7Z,10Z,13Z,16Z,19Z)); Phosphate; Pyrophosphate; Water

Reactions among these elements:
1. Dihydroxyacetone phosphate + NADH => Glycerol 3-phosphate + NAD; catalyst: Glycerol-3-phosphate dehydrogenase [NAD(+)], cytoplasmic (GPD1)
2. Docosahexaenoyl-CoA + Glycerol 3-phosphate => Coenzyme A + LysoPA(22:6(4Z,7Z,10Z,13Z,16Z,19Z)/0:0); catalyst: Glycerol-3-phosphate acyltransferase (GPAM)
3. LysoPA(22:6(4Z,7Z,10Z,13Z,16Z,19Z)/0:0) + Clupanodonoyl-CoA => PA(22:6(4Z,7Z,10Z,13Z,16Z,19Z)/22:5(7Z,10Z,13Z,16Z,19Z)) + Coenzyme A; catalyst: 1-Acyl-sn-glycerol-3-phosphate acyltransferase epsilon (AGPAT5)
4. Cytidine triphosphate + PA(22:6(4Z,7Z,10Z,13Z,16Z,19Z)/22:5(7Z,10Z,13Z,16Z,19Z)) => Pyrophosphate + CDP-DG(22:6(4Z,7Z,10Z,13Z,16Z,19Z)/22:5(7Z,10Z,13Z,16Z,19Z)); catalyst: Phosphatidate cytidylyltransferase 2 (CDS2)
5. CDP-DG(22:6(4Z,7Z,10Z,13Z,16Z,19Z)/22:5(7Z,10Z,13Z,16Z,19Z)) + Glycerol 3-phosphate => PGP(22:6(4Z,7Z,10Z,13Z,16Z,19Z)/22:5(7Z,10Z,13Z,16Z,19Z)) + Cytidine monophosphate; catalyst: CDP-diacylglycerol--glycerol-3-phosphate 3-phosphatidyltransferase, mitochondrial (PGS1)

References:
PMID 24549054, PMID 7772607, PMID 14702039, PMID 17974005, PMID 15164054